Alcanivorax-pacificus (paromita98/RECONSTRUCTION-OF-GENOME-SCALE-METABOLIC-MODEL): UDP-N-acetyl-D-glucosamine biosynthesis II
Organism: Isoalcanivorax pacificus
12 reactions and 5 genes.

reaction | equation | compartment | EC | gene rule | PMID
rxn00216_c0: ATP:D-glucose 6-phosphotransferase | ATP + D-Glucose -> H+ + ADP + D-glucose-6-phosphate | cytosol | 2.7.1.1, 2.7.1.2 | - | -
rxn00558_c0: D-glucose-6-phosphate aldose-ketose-isomerase | D-glucose-6-phosphate <-> D-fructose-6-phosphate | cytosol | 5.3.1.9 | NZ_CP004387_1_2322326_2320737 | -
rxn00555_c0: L-glutamine:D-fructose-6-phosphate isomerase (deaminating) | L-Glutamine + D-fructose-6-phosphate <-> L-Glutamate + D-Glucosamine phosphate | cytosol | 2.6.1.16, 5.3.1.19 | NZ_CP004387_1_4084474_4082651 | -
rxn15064_c0: L-glutamine:D-fructose-6-phosphate isomerase (deaminating) | L-Glutamine + 6-O-phosphonato-beta-D-fructofuranose <-> L-Glutamate + D-Glucosamine phosphate | cytosol | 2.6.1.16, 5.3.1.19 | NZ_CP004387_1_4084474_4082651 | -
rxn01483_c0: Acetyl-CoA:D-glucosamine-6-phosphate N-acetyltransferase | Acetyl-CoA + D-Glucosamine phosphate -> H+ + CoA + N-Acetyl-D-glucosamine 6-phosphate | cytosol | 2.3.1.4 | NZ_CP004387_1_2099189_2100298 or NZ_CP004387_1_378235_377171 | -
rxn01505_c0: N-Acetyl-D-glucosamine 1-phosphate 1,6-phosphomutase | N-Acetyl-D-glucosamine 6-phosphate <-> N-Acetyl-D-glucosamine1-phosphate | cytosol | 5.4.2.3, 2.7.5.2 | - | -
rxn00293_c0: UTP:N-acetyl-alpha-D-glucosamine-1-phosphate uridylyltransferase | UTP + N-Acetyl-D-glucosamine1-phosphate <-> PPi + UDP-N-acetylglucosamine | cytosol | 2.7.7.23 | NZ_CP004387_1_4085842_4084487 | -
rxn02380_c0: beta-D-Glucose 6-phosphate ketol-isomerase | beta-D-Glucose 6-phosphate <-> D-fructose-6-phosphate | cytosol | 5.3.1.9 | NZ_CP004387_1_2322326_2320737 | -
rxn01977_c0: alpha-D-Glucose 6-phosphate ketol-isomerase | D-glucose-6-phosphate <-> beta-D-Glucose 6-phosphate | cytosol | 5.3.1.9 | NZ_CP004387_1_2322326_2320737 | -
rxn01169_c0: ATP:beta-D-glucose 6-phosphotransferase | ATP + beta-D-Glucose -> H+ + ADP + beta-D-Glucose 6-phosphate | cytosol | 2.7.1.1, 2.7.1.2 | - | -
rxn15249_c0: ATP:alpha-D-glucose 6-phosphotransferase | ATP + ALPHA-D-GLUCOSE -> H+ + ADP + 6-O-phosphonato-alpha-D-glucopyranose | cytosol | 2.7.1.1, 2.7.1.2 | - | -
rxn15364_c0: alpha-D-Glucose 6-phosphate ketol-isomerase | 6-O-phosphonato-alpha-D-glucopyranose <-> 6-O-phosphonato-beta-D-fructofuranose | cytosol | 5.3.1.9 | NZ_CP004387_1_2322326_2320737 | -